Oxidative Phosphorylation in an organism or community that the file does not name
Subsystem of iSDY_1059 (pascalaldo/bigg_models_data), a genome-scale metabolic model of an organism or community that the file does not name. It holds 49 reactions and 70 genes.

- Phosphate [cytosol] + 4 H+ [periplasm] + ADP [cytosol] <-> 3 H+ [cytosol] + H2O [cytosol] + ATP [cytosol]. ATP synthase (four protons for one ATP) (periplasm) (EC 3.6.3.14), encoded by ((SDY_4012 and SDY_4011 and SDY_4010) and (SDY_4017 and SDY_4016 and SDY_4015 and SDY_4014 and SDY_4013) and SDY_4009) or ((SDY_4012 and SDY_4011 and SDY_4010) and (SDY_4017 and SDY_4016 and SDY_4015 and SDY_4014 and SDY_4013)).
- gamma-butyrobetainyl-CoA + L-Carnitine <-> gamma-butyrobetaine + L-Carnitinyl-CoA in the cytosol. gamma-butyrobetainyl-CoA: carnitine CoA transferase (EC 2.8.3.21), encoded by SDY_0060.
- L-Carnitinyl-CoA <-> D-carnitinyl-CoA in the cytosol. carnitine-CoA racemase (EC 5.1.1), encoded by SDY_0058.
- L-Carnitine + crotonobetainyl-CoA <-> L-Carnitinyl-CoA + crotonobetaine in the cytosol. crotonobetainyl-CoA: carnitine CoA transferase (EC 2.8.3.21), encoded by SDY_0060.
- L-Carnitinyl-CoA <-> crotonobetainyl-CoA + H2O in the cytosol. Carnityl-CoA dehydratse (EC 4.2.1.149), encoded by SDY_0058.
- Coenzyme A + crotonobetaine + ATP -> Phosphate + crotonobetainyl-CoA + ADP in the cytosol. Crotonobetaine-CoA Ligase, encoded by SDY_0059.
- L-Carnitine + Coenzyme A + ATP -> L-Carnitinyl-CoA + Phosphate + ADP in the cytosol. Carnitine-CoA Ligase, encoded by SDY_0059.
- Coenzyme A + ATP + D-Carnitine -> Phosphate + ADP + D-carnitinyl-CoA in the cytosol. D-Carnitine-CoA Ligase, encoded by SDY_0059.
- 0.5 O2 [cytosol] + 2 H+ [cytosol] + Ubiquinol-8 [cytosol] -> Ubiquinone-8 [cytosol] + H2O [cytosol] + 2 H+ [periplasm]. cytochrome oxidase bd (ubiquinol-8: 2 protons) (periplasm), encoded by SDY_0953 and SDY_0954.
- Ubiquinone-8 + Glycerol 3-phosphate -> Ubiquinol-8 + Dihydroxyacetone phosphate in the cytosol. glycerol-3-phosphate dehydrogenase (ubiquinone-8), encoded by (SDY_2436 and SDY_2437 and SDY_2438) or SDY_3649.
- Ubiquinone-8 [cytosol] + H2O [periplasm] + D-Glucose [periplasm] -> Ubiquinol-8 [cytosol] + D-Gluconate [periplasm] + H+ [periplasm]. Glucose dehydrogenase (ubiquinone-8 as acceptor) (periplasm), encoded by SDY_0837.
- Ubiquinone-8 [cytosol] + 2 H+ [cytosol] + H2 [cytosol] -> Ubiquinol-8 [cytosol] + 2 H+ [periplasm]. hydrogenase (ubiquinone-8: 2 protons) (periplasm), encoded by (SDY_0947 and SDY_0948 and SDY_0949) or (SDY_3079 and SDY_3078 and SDY_3077 and SDY_3076).
- L-Lactate + Ubiquinone-8 -> Ubiquinol-8 + Pyruvate in the cytosol. L-Lactate dehydrogenase (ubiquinone), encoded by SDY_4038.
- Ubiquinone-8 + H2O + Pyruvate -> Ubiquinol-8 + Acetate + CO2 in the cytosol. pyruvate oxidase, encoded by SDY_2392.
- Ubiquinone-8 + D-Lactate -> Ubiquinol-8 + Pyruvate in the cytosol. D-lactate dehydrogenase, encoded by SDY_2155.
- Nicotinamide adenine dinucleotide - reduced [cytosol] + Ubiquinone-8 [cytosol] + 4 H+ [cytosol] -> Ubiquinol-8 [cytosol] + 3 H+ [periplasm] + Nicotinamide adenine dinucleotide [cytosol]. NADH dehydrogenase (ubiquinone-8 & 3 protons) (periplasm) (EC 1.6.5.3), encoded by SDY_2472 and SDY_2473 and SDY_2474 and SDY_2475 and SDY_2476 and SDY_2477 and SDY_2478 and SDY_2479 and SDY_2480 and SDY_2481 and SDY_2482 and SDY_2483 and SDY_2484.
- Ubiquinone-8 + Nicotinamide adenine dinucleotide - reduced + H+ -> Ubiquinol-8 + Nicotinamide adenine dinucleotide in the cytosol. NADH dehydrogenase (ubiquinone-8 ), encoded by SDY_2041.
- Ubiquinone-8 + H+ + Nicotinamide adenine dinucleotide phosphate - reduced -> Nicotinamide adenine dinucleotide phosphate + Ubiquinol-8 in the cytosol. NADPH Quinone Reductase (Ubiquinone-8), encoded by SDY_3212.
- Nicotinamide adenine dinucleotide + Nicotinamide adenine dinucleotide phosphate - reduced -> Nicotinamide adenine dinucleotide phosphate + Nicotinamide adenine dinucleotide - reduced in the cytosol. NAD transhydrogenase (EC 1.6.1.1, 1.6.1.2, 1.6.1.3), encoded by SDY_3797 or (SDY_1551 and SDY_1550).
- Ubiquinol-8 [cytosol] + Nitrate [cytosol] + 2 H+ [cytosol] -> Ubiquinone-8 [cytosol] + Nitrite [cytosol] + H2O [cytosol] + 2 H+ [periplasm]. Nitrate reductase (Ubiquinol-8) (periplasm), encoded by SDY_1279 and SDY_1280 and SDY_1281 and SDY_1282.
- 3 Nicotinamide adenine dinucleotide - reduced + Nitrite + 5 H+ -> 2 H2O + 3 Nicotinamide adenine dinucleotide + Ammonium in the cytosol. nitrite Reductase (NADH) (EC 1.7.1.15, 1.7.1.4), encoded by SDY_3527 and SDY_3528.
- Diphosphate + ATP <-> Inorganic triphosphate + ADP in the cytosol. polyphosphate kinase, encoded by SDY_2690.
- Phosphate + ATP <-> Diphosphate + ADP in the cytosol. polyphosphate kinase, encoded by SDY_2690.
- Ubiquinol-8 + 2 O2 -> 2 Superoxide anion + 2 H+ + Ubiquinone-8 in the cytosol. quinol monooxygenase (Ubiquinol-8), encoded by SDY_3211.
- Ubiquinone-8 + Succinate -> Ubiquinol-8 + Fumarate in the cytosol. succinate dehydrogenase (irreversible), encoded by SDY_0659 and SDY_0660 and SDY_0661 and SDY_0662.
- Nicotinamide adenine dinucleotide phosphate [cytosol] + Nicotinamide adenine dinucleotide - reduced [cytosol] + 2 H+ [periplasm] -> 2 H+ [cytosol] + Nicotinamide adenine dinucleotide [cytosol] + Nicotinamide adenine dinucleotide phosphate - reduced [cytosol]. NAD(P) transhydrogenase (periplasm) (EC 1.6.1.1), encoded by SDY_1551 and SDY_1550.
- H+ + Oxidized thioredoxin + Nicotinamide adenine dinucleotide phosphate - reduced -> Nicotinamide adenine dinucleotide phosphate + Reduced thioredoxin in the cytosol. thioredoxin reductase (NADPH) (EC 1.6.4.5, 1.8.1.9), encoded by (SDY_3968 and SDY_2373) or (SDY_2373 and SDY_2825).
- Menaquinol 8 [cytosol] + 0.5 O2 [cytosol] + 2 H+ [cytosol] -> H2O [cytosol] + Menaquinone 8 [cytosol] + 2 H+ [periplasm]. cytochrome oxidase bd (menaquinol-8: 2 protons) (periplasm), encoded by SDY_0953 and SDY_0954.
- Glycerol 3-phosphate + Menaquinone 8 -> Menaquinol 8 + Dihydroxyacetone phosphate in the cytosol. glycerol-3-phosphate dehydrogenase (menaquinone-8), encoded by SDY_2436 and SDY_2437 and SDY_2438.
- Menaquinol 8 + Dimethyl sulfoxide -> H2O + Menaquinone 8 + Dimethyl sulfide in the cytosol. Dimethyl sulfoxide reductase (Menaquinol 8), encoded by (ynfE and ynfF and SDY_1567 and SDY_1566) or (SDY_2367 and SDY_1567 and SDY_2365).
- 2 H+ [cytosol] + Menaquinone 8 [cytosol] + H2 [cytosol] -> Menaquinol 8 [cytosol] + 2 H+ [periplasm]. Hydrogenase (menaquinone8: 2 protons) (periplasm), encoded by (SDY_0947 and SDY_0948 and SDY_0949) or (SDY_3079 and SDY_3078 and SDY_3077 and SDY_3076).
- Menaquinol 8 [cytosol] + Dimethyl sulfoxide [periplasm] -> H2O [periplasm] + Dimethyl sulfide [periplasm] + Menaquinone 8 [cytosol]. Dimethyl sulfoxide reductase (Menaquinol 8) (periplasm), encoded by SDY_1171 and torY.
- L-Lactate + Menaquinone 8 -> Menaquinol 8 + Pyruvate in the cytosol. L-Lactate dehydrogenase (menaquinone), encoded by SDY_4038.
- Menaquinol 8 [cytosol] + Nitrate [cytosol] + 2 H+ [cytosol] -> Nitrite [cytosol] + H2O [cytosol] + 2 H+ [periplasm] + Menaquinone 8 [cytosol]. Nitrate reductase (Menaquinol-8) (periplasm), encoded by SDY_1279 and SDY_1280 and SDY_1281 and SDY_1282.
- Nicotinamide adenine dinucleotide - reduced + H+ + Menaquinone 8 -> Menaquinol 8 + Nicotinamide adenine dinucleotide in the cytosol. NADH dehydrogenase (menaquinone-8 & 0 protons), encoded by SDY_2041.
- Menaquinol 8 + 2 O2 -> 2 Superoxide anion + 2 H+ + Menaquinone 8 in the cytosol. quinol monooxygenase (menaquinol 8), encoded by SDY_3211.
- Nicotinamide adenine dinucleotide - reduced [cytosol] + 4 H+ [cytosol] + Menaquinone 8 [cytosol] -> Menaquinol 8 [cytosol] + 3 H+ [periplasm] + Nicotinamide adenine dinucleotide [cytosol]. NADH dehydrogenase (menaquinone-8 & 3 protons) (periplasm) (EC 1.6.5.3), encoded by SDY_2472 and SDY_2473 and SDY_2474 and SDY_2475 and SDY_2476 and SDY_2477 and SDY_2478 and SDY_2479 and SDY_2480 and SDY_2481 and SDY_2482 and SDY_2483 and SDY_2484.
- Menaquinol 8 + H+ + Trimethylamine N-oxide -> trimethylamine + H2O + Menaquinone 8 in the cytosol. Trimethylamine N-oxide reductase (menaquinol 8), encoded by (SDY_2367 and SDY_1567 and SDY_2365) or (ynfE and ynfF and SDY_1567 and SDY_1566).
- H+ + Menaquinone 8 + Nicotinamide adenine dinucleotide phosphate - reduced -> Menaquinol 8 + Nicotinamide adenine dinucleotide phosphate in the cytosol. NADPH Quinone Reductase (Menaquinone-8), encoded by SDY_3212.
- Menaquinol 8 [cytosol] + Trimethylamine N-oxide [periplasm] + H+ [periplasm] -> H2O [periplasm] + trimethylamine [periplasm] + Menaquinone 8 [cytosol]. Trimethylamine N-oxide reductase (menaquinol 8) (periplasm), encoded by SDY_1171 and torY.
- Dimethyl sulfoxide + 2-Demethylmenaquinol 8 -> H2O + 2-Demethylmenaquinone 8 + Dimethyl sulfide in the cytosol. Dimethyl sulfoxide reductase (Demethylmenaquinol 8), encoded by SDY_2367 and SDY_1567 and SDY_2365.
- Glycerol 3-phosphate + 2-Demethylmenaquinone 8 -> Dihydroxyacetone phosphate + 2-Demethylmenaquinol 8 in the cytosol. glycerol-3-phosphate dehydrogenase (demethylmenaquinone-8) (EC 1.1.99.5), encoded by SDY_2436 and SDY_2437 and SDY_2438.
- 2-Demethylmenaquinol 8 [cytosol] + Dimethyl sulfoxide [periplasm] -> H2O [periplasm] + Dimethyl sulfide [periplasm] + 2-Demethylmenaquinone 8 [cytosol]. Dimethyl sulfoxide reductase (Demethylmenaquinol 8) (periplasm), encoded by SDY_1171 and torY.
- 2 H+ [cytosol] + 2-Demethylmenaquinone 8 [cytosol] + H2 [cytosol] -> 2 H+ [periplasm] + 2-Demethylmenaquinol 8 [cytosol]. Hydrogenase (Demethylmenaquinone-8: 2 protons) (periplasm) (EC 1.18.99.1), encoded by (SDY_0947 and SDY_0948 and SDY_0949) or (SDY_3079 and SDY_3078 and SDY_3077 and SDY_3076).
- H+ + Trimethylamine N-oxide + 2-Demethylmenaquinol 8 -> trimethylamine + H2O + 2-Demethylmenaquinone 8 in the cytosol. Trimethylamine N-oxide reductase (demethylmenaquinol 8), encoded by SDY_2367 and SDY_1567 and SDY_2365.
- Nicotinamide adenine dinucleotide - reduced [cytosol] + 4 H+ [cytosol] + 2-Demethylmenaquinone 8 [cytosol] -> 3 H+ [periplasm] + Nicotinamide adenine dinucleotide [cytosol] + 2-Demethylmenaquinol 8 [cytosol]. NADH dehydrogenase (demethylmenaquinone-8 & 3 protons) (periplasm) (EC 1.6.5.3), encoded by SDY_2472 and SDY_2473 and SDY_2474 and SDY_2475 and SDY_2476 and SDY_2477 and SDY_2478 and SDY_2479 and SDY_2480 and SDY_2481 and SDY_2482 and SDY_2483 and SDY_2484.
- H+ [periplasm] + Trimethylamine N-oxide [periplasm] + 2-Demethylmenaquinol 8 [cytosol] -> H2O [periplasm] + trimethylamine [periplasm] + 2-Demethylmenaquinone 8 [cytosol]. Trimethylamine N-oxide reductase (demethylmenaquinol 8) (periplasm), encoded by SDY_1171 and torY.
- Nicotinamide adenine dinucleotide - reduced + H+ + 2-Demethylmenaquinone 8 -> Nicotinamide adenine dinucleotide + 2-Demethylmenaquinol 8 in the cytosol. NADH dehydrogenase (demethylmenaquinone-8 & 0 protons), encoded by SDY_2041.
- H+ + 2-Demethylmenaquinone 8 + Nicotinamide adenine dinucleotide phosphate - reduced -> Nicotinamide adenine dinucleotide phosphate + 2-Demethylmenaquinol 8 in the cytosol. NADPH Quinone Reductase (2-Demethylmenaquinone-8), encoded by SDY_3212.